One subsystem of Lactobacillus salivarius strain AH43324 (Tjmoutinho/Lactobacillus), a genome-scale metabolic model of Ligilactobacillus salivarius: 3 reactions and 6 genes.
The model file names no subsystems; reactions are grouped by the subsystem or pathway that their identifiers have in BiGG, VMH, KEGG or MetaCyc, so a group may be only a fragment of its pathway.

1. ATP:D-fructose-6-phosphate 1-phosphotransferase, EC 2.7.1.11
   ATP + D-fructose-6-phosphate <-> ADP + H+ + D-fructose-1,6-bisphosphate  (cytosol)
   Genes: 1624__SBML_DOTFSBML_DOT__peg_._784 or (1624__SBML_DOTFSBML_DOT__peg_._1642 or 1624__SBML_DOTFSBML_DOT__peg_._363)

2. D-Fructose-1,6-bisphosphate 1-phosphohydrolase, EC 3.1.3.11
   H2O + D-fructose-1,6-bisphosphate -> Phosphate + D-fructose-6-phosphate  (cytosol)
   Genes: 1624__SBML_DOTFSBML_DOT__peg_._1936

3. D-fructose-1,6-bisphosphate D-glyceraldehyde-3-phosphate-lyase (glycerone-phosphate-forming), EC 4.1.2.13
   D-fructose-1,6-bisphosphate <-> Glycerone-phosphate + Glyceraldehyde3-phosphate  (cytosol)
   Genes: 1624__SBML_DOTFSBML_DOT__peg_._1339 or 1624__SBML_DOTFSBML_DOT__peg_._262

Subsystem: Methane metabolism